626522.11 (emmamglass/ProbioticsAndWomensHealth), a genome-scale metabolic model of Alloprevotella tannerae ATCC 51259: subsystems with one or two reactions
The model file names no subsystems; reactions are grouped by the subsystem or pathway that their identifiers have in BiGG, VMH, KEGG or MetaCyc, so a group may be only a fragment of its pathway.
Gene identifiers with a prefix, such as alq:C7Y71_005080, appear to be sequence matches in KEGG and can belong to other species.

lactose degradation II
1. 3-Ketolactose Hydrolase, EC 3.2.1.23
   3-Ketolactose + H2O <=> beta-D-Glucose + 3-Keto-beta-D-galactose  (cytosol)
   Genes: alq:C7Y71_005080 or btho:Btheta7330_03323 or fls:GLV81_10835 or alus:STSP2_02529

Sphingolipid metabolism
1. R06099, EC 3.2.1.23
   LacCer + H2O <=> alpha-D-Galactose + Glucocerebroside  (cytosol)
   Genes: alq:C7Y71_005080 or btho:Btheta7330_03323 or fls:GLV81_10835 or alus:STSP2_02529
2. Acylneuraminyl hydrolase, EC 3.2.1.18
   Cerebroside + 5-acetamido-3,5-dideoxy-D-glycero-beta-D-galacto-non-2-ulopyranosonate <=> GM4 + H2O  (cytosol)
   Genes: grw:FTO74_06220 or snw:BBN63_01630

Taurine and hypotaurine metabolism
1. Acetyl-Coa:Phosphate Acetyltransferase, EC 2.3.1.8
   Acetyl-CoA + Phosphate <=> Acetylphosphate + CoA  (cytosol)
   Genes: peo:AS203_00185
2. Acetate Kinase (Ec:2.7.2.1), EC 2.7.2.15
   ATP + Acetate <=> ADP + Acetylphosphate  (cytosol)
   Genes: alq:C7Y71_011400

Fluorobenzoate degradation
1. 5-fluoromuconolactone lactonohydrolase, EC 3.1.1.45
   5-Fluoromuconolactone + H2O <=> F- + 2 H+ + Maleylacetate  (cytosol)
   Genes: mtai:Mtai_v1c03880 or thc:TCCBUS3UF1_17280
2. 4-fluoromuconolactone lactonohydrolase, EC 3.1.1.45
   4-Fluoromuconolactone + H2O <=> 2 H+ + F- + Maleylacetate  (cytosol)
   Genes: mtai:Mtai_v1c03880 or thc:TCCBUS3UF1_17280

D-Alanine metabolism
1. ALAR, EC 5.1.1.1
   L-Alanine <=> D-Alanine  (cytosol)
   Genes: aps:CFPG_122
2. ALAALAr, EC 6.3.2.4
   2 D-Alanine + ATP => Ala-Ala + ADP + Phosphate + H+  (cytosol)
   Genes: alq:C7Y71_010430 or hhy:Halhy_2387

Glycerolipid metabolism
1. Phosphatidylglycerol:Membrane-Derived-Oligosaccharide-D-Glucose Glycerophosphotransferase, EC 2.7.8.20
   Diglucosyl-diacylglycerol + Phosphatidylglycerol <=> Glycerophosphoglycoglycerolipid + 1,2-Diacyl-sn-glycerol  (cytosol)
   Genes: emar:D1013_12115 or hmn:HM131_02660 or cohn:KCTCHS21_57100
2. ATP:1,2-diacylglycerol 3-phosphotransferase, EC 2.7.1.107
   ATP + 1,2-Diacyl-sn-glycerol <=> ADP + H+ + 1,2-diacyl-sn-glycerol 3-phosphate  (cytosol)
   Genes: poc:NCTC13071_01867

Kdo transfer to lipid IVA III (Chlamydia)
1. Cmp-3-Deoxy-D-Manno-Oct-2-Ulosonate:(Kdo)2-Lipid Iva 3-Deoxy-D-Manno-Oct-2-Ulosonate Transferase [(2->8) Glycosidic Bond-Forming], EC 2.4.99.14
   CMP-KDO + kdo2-lipid iva <=> Kdo3-lipid IVA + CMP + H+  (cytosol)
   Genes: hhl:Halha_2401 or alq:C7Y71_007010

N-Glycan biosynthesis
1. GDPmannose:dolichyl-phosphate O-beta-D-mannosyltransferase, EC 2.4.1.83
   Dolichyl phosphate + H+ + GDP-mannose <=> Dolichyl phosphate D-mannose + GDP  (cytosol)
   Genes: pyn:PNA2_0574 or alq:C7Y71_011530 or mag:amb1082 or afo:Afer_0864

Styrene degradation
1. Acrylamidase, EC 3.5.1.4
   Acrylamide + H2O => Acrylate + NH3  (cytosol)
   Genes: lagg:B0E33_10030

cyanate degradation
1. Carbonic acid hydro-lyase, EC 4.2.1.1
   H2CO3 + H+ <=> H2O + CO2  (cytosol)
   Genes: alg:AQULUS_11450

superpathway of seleno-compound metabolism
1. O3-Acetyl-L-serine acetate-lyase (adding hydrogen sulfide), EC 2.5.1.47
   Selenide + O-Acetyl-L-serine <=> Selenocysteine + Acetate  (cytosol)
   Genes: pfla:Pflav_073950

Limonene and pinene degradation
1. Perillyl-alcohol:NAD+ oxidoreductase, EC 1.1.1.144
   Perillyl alcohol + NAD <=> Perillaldehyde + NADH + H+  (cytosol)
   Genes: ag:AAC25032
2. 4-isopropenyl-7-methyloxepan-2-one lactonohydrolase, EC 3.1.1.83
   (4S,7R)-4-Isopropenyl-7-methyl-2-oxo-oxepanone + H2O => (3S)-6-Hydroxy-3-isopropenyl-heptanoate + H+  (cytosol)
   Genes: lmoi:VV02_08280

Inositol phosphate metabolism
1. Myo-Inositol-Hexaphosphate 3-Phosphohydrolase, EC 3.1.3.62, 3.1.3.8
   Phytate + H2O <=> Inositol 1,2,4,5,6-pentakisphosphate + Phosphate  (cytosol)
   Genes: csg:Cylst_0653
2. Scyllo-Inositol:Nad+ Oxidoreductase, EC 1.1.1.-, 1.1.1.370
   scyllo-Inositol + NAD <=> 2-Inosose + NADH + H+  (cytosol)
   Genes: psac:PSM36_1243

Phenylpropanoid biosynthesis
1. S-Adenosyl-L-Methionine:Caffeoyl-Coa 3-O-Methyltransferase, EC 2.1.1.104
   5-Hydroxyferuloyl-CoA + S-Adenosyl-L-methionine <=> Sinapoyl-CoA + S-Adenosyl-homocysteine + H+  (cytosol)
   Genes: alq:C7Y71_006145

Biosynthesis of unsaturated fatty acids
1. rxn07573, EC 1.1.1.-
   3-Oxostearoyl-CoA + NADPH + H+ <=> 3-Hydroxystearoyl-CoA + NADP  (cytosol)
   Genes: alq:C7Y71_010220 or dwd:DSCW_59070

superpathway of (Kdo)2-lipid A biosynthesis
1. D-Arabinose-5-Phosphate Aldose-Ketose-Isomerase, EC 5.3.1.13
   D-Ribulose5-phosphate <=> D-Arabinose5-phosphate  (cytosol)
   Genes: alq:C7Y71_001070

Glycosphingolipid biosynthesis - ganglio series
1. N-Acetyl-D-galactosaminyl-(N-acetylneuraminyl)-D-galactosyl-D- glucosylceramide N-acetylhexosaminohydrolase, EC 3.2.1.52
   GM2 + H2O <=> N-Acetyl-beta-D-galactosamine + GM3  (cytosol)
   Genes: pje:CRM71_02445 or stv:V470_10735 or gdj:Gdia_1396

molybdenum cofactor biosynthesis
1. Adenylyl-Molybdopterin:Molybdate Molybdate Transferase (Amp-Forming), EC 2.10.1.1
   Molybdate + 5'-O-{[({[(5aR,8R,9aR)-2-amino-4-oxo-6-sulfanyl-7-sulfido-3,5,5a,8,9a,10-hexahydro-4H-pyrano[3,2-g]pteridin-8-yl]methoxy}phosphinato)oxy]phosphinato}adenosine + H+ <=> Mo-molybdopterin + H2O + AMP  (cytosol)
   Genes: iva:Isova_2221 or aai:AARI_04680

Caprolactam degradation
1. epsilon-Caprolactone lactonohydrolase, EC 3.1.1.-, 3.1.1.17
   2-Oxepanone + H2O => 6-Hydroxyhexanoate + H+  (cytosol)
   Genes: lmoi:VV02_08280

Butirosin and neomycin biosynthesis
1. FMN reductase, EC 1.5.1.-, 1.5.1.29, 1.5.1.38
   NADPH + FMN + H+ <=> FMNH2 + NADP  (cytosol)
   Genes: nei:BG910_08400 or alq:C7Y71_010890 or ag:BAE07058 or ddh:Desde_1288
2. FMNH2:NAD+ oxidoreductase, EC 1.5.1.-, 1.5.1.29, 1.5.1.39
   NAD + FMNH2 <=> NADH + FMN + H+  (cytosol)
   Genes: alq:C7Y71_010890 or ag:BAE07058 or ddh:Desde_1288

dTDP-3-acetamido-alpha-D-fucose biosynthesis
1. Dtdp-3-Amino-3,6-Dideoxy-Alpha-D-Galactopyranose:2-Oxoglutarate Aminotransferase, EC 2.6.1.90
   dTDP-3-amino-3,6-dideoxy-alpha-D-galactopyranose + 2-Oxoglutarate <=> TDP-3-keto-6-deoxy--alphaD-galactose + L-Glutamate  (cytosol)
   Genes: ag:AAS55722
2. Dtdp-4-Dehydro-6-Deoxy-Alpha-D-Glucopyranose:Dtdp-3-Dehydro-6-Deoxy-Alpha-D-Galactopyranose Isomerase, EC 5.3.2.3
   dTDP-4-oxo-6-deoxy-D-glucose <=> TDP-3-keto-6-deoxy--alphaD-galactose  (cytosol)
   Genes: ag:AAS55720

enterobacterial common antigen biosynthesis
1. Udp-N-Acetyl-D-Glucosamine:Undecaprenyl-Phosphate N-Acetyl-D-Glucosamine Phosphotransferase, EC 2.7.8.33
   UDP-N-acetylglucosamine + Undecaprenylphosphate <=> Undecaprenyl diphospho N-acetyl-glucosamine + UMP  (cytosol)
   Genes: ffa:FFWV33_16615 or gur:Gura_3046 or bun:Bun01g_39630

pyruvate fermentation to acetate and lactate I
1. Pyruvate Dehydrogenase, EC 1.2.1.-, 1.2.1.M10, 1.2.4.1
   NAD + CoA + Pyruvate <=> NADH + CO2 + Acetyl-CoA  (cytosol)
   Genes: alq:C7Y71_001015

superpathway of cytosolic glycolysis (plants), pyruvate dehydrogenase and TCA cycle
1. 2-Oxoglutarate dehydrogenase complex, EC 1.2.1.M9, 1.2.4.2, 1.8.1.4
   NAD + CoA + 2-Oxoglutarate <=> NADH + CO2 + Succinyl-CoA  (cytosol)
   Genes: alq:C7Y71_001015

Carbon fixation in photosynthetic organisms
1. Transketolase, Putative, EC 2.2.1.1
   D-fructose-6-phosphate + Glyceraldehyde3-phosphate <=> D-Xylulose5-phosphate + D-Erythrose4-phosphate  (cytosol)
   Genes: alq:C7Y71_000810
2. Sedoheptulose 1,7-Bisphosphate D-Glyceraldehyde-3-Phosphate-Lyase, EC 4.1.2.-, 4.1.2.13
   D-Erythrose4-phosphate + Glycerone-phosphate <=> Sedoheptulose 1,7-bisphosphate  (cytosol)
   Genes: peo:AS203_01630

citrate lyase activation
1. Atp:3'-Dephospho-Coa 5-Triphosphoribosyltransferase, EC 2.4.2.52, 2.7.8.25
   ATP + Dephospho-CoA <=> 2'-(5''-triphosphoribosyl)-3'-dephospho-CoA + Adenine  (cytosol)
   Genes: sult:FA592_03135

Tyrosine metabolism
1. 3-Fumarylpyruvate Fumarylhydrolase, EC 3.7.1.-, 3.7.1.20, 3.7.1.5
   3-Fumarylpyruvate + H2O => Pyruvate + H+ + Fumarate  (cytosol)
   Genes: bun:Bun01g_01550
2. 4-Hydroxyphenylpyruvate:oxygen oxidoreductase (decarboxylating), EC 1.2.3.13
   2 p-hydroxyphenylpyruvate + O2 => 2 4-Hydroxyphenylacetate + 2 CO2  (cytosol)

Biosynthesis of ansamycins
1. 1-deoxy-1-imino-D-erythrose 4-phosphate synthase, EC 2.2.1.1
   Aminofructose 6-phosphate + ribose-5-phosphate <=> Iminoerythrose 4-phosphate + Sedoheptulose7-phosphate  (cytosol)
   Genes: alq:C7Y71_000810

Polycyclic aromatic hydrocarbon degradation
1. Cis-4,5-Dihydroxycyclohexa-1(6),2-Diene-1,2-Dicarboxylate:Nad+ Oxidoreductase, EC 1.3.1.64
   Phthalate-4,5-cis-dihydrodiol + NAD => 4,5-Dihydroxyphthalate + NADH + H+  (cytosol)
   Genes: chri:DK842_14610

Chloroalkane and chloroalkene degradation
1. Reduced Ferredoxin:Acetylene Oxidoreductase (Atp-Hydrolysing), EC 1.18.6.1
   Ethyne + H2O + ATP + H+ + Reducedferredoxin <=> Ethylene + ADP + Phosphate + Oxidizedferredoxin  (cytosol)
   Genes: mvn:Mevan_1152

Arachidonic acid metabolism
1. Glutathione: 15-HPETE oxidoreductase, EC 1.11.1.9
   15(S)-HPETE + 2 GSH => Oxidized glutathione + 15(S)-HETE + H2O  (cytosol)
   Genes: bhf:C3V43_06810
2. Glutathione: 5-HPETE oxidoreductase, EC 1.11.1.9
   5(S)-HPETE + 2 GSH => 5-HETE + H2O + Oxidized glutathione  (cytosol)
   Genes: bhf:C3V43_06810

mevalonate pathway II (archaea)
1. phosphomevalonate decarboxylase
   5-phosphomevalonate + H+ => Isopentenyl phosphate + H2O + CO2  (cytosol)

4-aminophenol degradation
1. benzene-1,4-diol synthase, EC 3.5.4.-
   H2O + H+ + p-Aminophenol <=> Quinol + NH3  (cytosol)

L-leucine degradation I
1. 4-Methyl-2-Oxopentanoate:Nad+ Oxidoreductase (Coa-Mehtylpropanoylating), EC 1.2.1.25
   NAD + CoA + 4MOP <=> Isovaleryl-CoA + NADH + CO2  (cytosol)

Valine, leucine and isoleucine biosynthesis
1. Pyruvate:2-Oxobutanoate Acetaldehydetransferase (Decarboxylating), EC 2.2.1.6
   Pyruvate + H+ + 2-Oxobutyrate <=> CO2 + 2-Aceto-2-hydroxybutanoate  (cytosol)

L-lysine degradation XI (mammalian)
1. L-Alpha-Aminoadipate Delta-Semialdehyde:Nad+ Oxidoreductase, EC 1.2.1.31
   Allysine + H2O + NAD(P)+ <=> 2 H+ + L-2-Aminoadipate + NADH-P-OR-NOP  (cytosol)

capsaicin biosynthesis
1. rxn41088_c
   Isobutyryl-CoA + 9 NADPH + 8 H+ + 2 Malonyl-acyl-carrierprotein- <=> (E)-8-methyl-6-nonenoate + 5 H2O + 9 NADP + CoA + 2 ACP  (cytosol)
2. RXN-8926
   3 H2O + H+ + Isobutyryl-CoA + 2 Malonyl-acyl-carrierprotein- <=> 4 O2 + CoA + 2 ACP + (E)-8-methyl-6-nonenoate  (cytosol)

L-methionine biosynthesis IV (archaea)
1. rxn41427_c, EC 2.8.1.m
   3 H+ + H2S + L-Aspartate4-semialdehyde + 2 Reduced-ferredoxins <=> H2O + Homocysteine + 2 Oxidized-ferredoxins  (cytosol)

iron reduction and absorption
1. RXN-9458.ce
   2 Fe2+ [extracellular] <=> 2 Fe2+ [cytosol]

L-lysine biosynthesis I
1. L-Aspartate-4-Semialdehyde Hydro-Lyase (Adding Pyruvate And Cyclizing), EC 4.2.1.52
   Pyruvate + L-Aspartate4-semialdehyde => Dihydrodipicolinate + 2 H2O + H+  (cytosol)

poly(ribitol phosphate) wall teichoic acid biosynthesis I (B. subtilis)
1. Udp-N-Acetyl-D-Mannosamine:N-Acetyl-Beta-D-Glucosaminyldiphosphoundecaprenol Beta-1,4-N-Acetylmannosaminyltransferase, EC 2.4.1.187
   Undecaprenyl diphospho N-acetyl-glucosamine + UDP-N-acetyl-D-mannosamine <=> N-Acetyl-beta-D-mannosaminyl-1,4-N-acetyl-D- glucosaminyldiphosphoundecaprenol + UDP  (cytosol)

nitrite-dependent anaerobic methane oxidation
1. R09996
   2 NO <=> O2 + N2  (cytosol)

nitrogen fixation II (flavodoxin)
1. Reduced Flavodoxin:Dinitrogen Oxidoreductase (Atp-Hydrolysing), EC 1.19.6.1
   H2O + ATP + 7 H+ + N2 + 6 Reduced-flavodoxins <=> ADP + Phosphate + 2 NH3 + 6 Oxidized-flavodoxins  (cytosol)

L-lysine degradation VI
1. L-Lysine:2-Oxoglutarate 6-Aminotransferase
   2-Oxoglutarate + L-Lysine <=> L-Glutamate + Allysine  (cytosol)

rubber biosynthesis
1. Farnesyl Diphosphate:Isopentenyl Diphosphate Farnesyl Cistransferase, EC 2.5.1.-
   Isopentenyldiphosphate + Farnesyldiphosphate => trans,trans,cis-Geranylgeranyl diphosphate + PPi + H+  (cytosol)

nitrate reduction I (denitrification)
1. Trans-Rxn0-239.Cp
   Nitrite [extracellular] + Nitrate [extracellular] <=> Nitrite [cytosol] + Nitrate [cytosol]

Bisphenol degradation
1. 4-Hydroxyphenylacetate Hydrolase, EC 3.1.1.-, 3.1.1.2
   H2O + 4-Hydroxyphenylacetate <=> Acetate + Quinol  (cytosol)